Carbon fixation pathways in prokaryotes - Bacillus thuringiensis BMB171
KEGG pathway btb00720
Organism: Bacillus thuringiensis BMB171 (Prokaryotes > Bacteria > Bacilli > Bacillus)
Derived from the reference map by orthology, which does not show that the pathway is active here.
Class: Metabolism > Energy metabolism

Phosphate acetyltransferase-acetate kinase pathway, acetyl-CoA => acetate (module M00579, complete in this genome)
Step 1: Acetyl-CoA <=> Acetyl phosphate. Acetyl-CoA + Orthophosphate <=> CoA + Acetyl phosphate (R00230, EC 2.3.1.8). Catalysed by phosphate acetyltransferase: eutD (BMB171_C4982).
Step 2: Acetyl phosphate <=> Acetate. ATP + Acetate <=> ADP + Acetyl phosphate (R00315, EC 2.7.2.1). Catalysed by acetate kinase: ackA (BMB171_C4277).

Reductive citrate cycle (Arnon-Buchanan cycle) (module M00173, partly present)
Step 1: Acetyl-CoA => Pyruvate. 2 Reduced ferredoxin + Acetyl-CoA + CO2 + 2 H+ <=> 2 Oxidized ferredoxin + Pyruvate + CoA (R01196, EC 1.2.7.11). Catalysed by 2-oxoglutarate/2-oxoacid ferredoxin oxidoreductase subunit alpha: BMB171_C3443; 2-oxoglutarate/2-oxoacid ferredoxin oxidoreductase subunit beta: BMB171_C3442.
Step 2: Pyruvate => Phosphoenolpyruvate. Reaction R00199 or R00206. No gene is listed for this step.
Step 3: Phosphoenolpyruvate => Oxaloacetate. Reaction R00345. No gene is listed for this step.
  Alternative to steps 2-3: Pyruvate => Oxaloacetate. ATP + Pyruvate + HCO3- <=> ADP + Orthophosphate + Oxaloacetate (R00344, EC 6.4.1.1). Catalysed by pyruvate carboxylase: pyc (BMB171_C3612).
Step 4: Oxaloacetate => (S)-Malate. (S)-Malate + NAD+ <=> Oxaloacetate + NADH + H+ (R00342, EC 1.1.1.37). Catalysed by malate dehydrogenase: mdh (BMB171_C4235).
Step 5: (S)-Malate <=> Fumarate. (S)-Malate <=> Fumarate + H2O (R01082, EC 4.2.1.2). Catalysed by fumarate hydratase, class I: fumA (BMB171_C0410); fumarate hydratase, class II: fumC (BMB171_C1580).
Step 6: Fumarate <=> Succinate. Quinone + Succinate <=> Hydroquinone + Fumarate (R02164, EC 1.3.5.1). Catalysed by succinate dehydrogenase flavoprotein subunit: sdhA (BMB171_C4163); succinate dehydrogenase iron-sulfur subunit: sdhB (BMB171_C4162); succinate dehydrogenase cytochrome b subunit: sdhC (BMB171_C4164).
Step 7: Succinate => Succinyl-CoA. ATP + Succinate + CoA <=> ADP + Orthophosphate + Succinyl-CoA (R00405, EC 6.2.1.5). Catalysed by succinyl-CoA synthetase alpha subunit: sucD (BMB171_C3500); succinyl-CoA synthetase beta subunit: sucC (BMB171_C3501).
Step 8: Succinyl-CoA => 2-Oxoglutarate. 2 Reduced ferredoxin + Succinyl-CoA + CO2 + 2 H+ <=> 2 Oxidized ferredoxin + 2-Oxoglutarate + CoA (R01197, EC 1.2.7.11, 1.2.7.3). Catalysed by 2-oxoglutarate/2-oxoacid ferredoxin oxidoreductase subunit alpha: BMB171_C3443; 2-oxoglutarate/2-oxoacid ferredoxin oxidoreductase subunit beta: BMB171_C3442.
Step 9: 2-Oxoglutarate => Isocitrate. Isocitrate + NADP+ <=> 2-Oxoglutarate + CO2 + NADPH + H+ (R00267, EC 1.1.1.42). Catalysed by isocitrate dehydrogenase: citC (BMB171_C4236).
Step 10: Isocitrate => cis-Aconitate. Isocitrate <=> cis-Aconitate + H2O (R01900, EC 4.2.1.3). Catalysed by aconitate hydratase A / 2-methylisocitrate dehydratase: acnA (BMB171_C3290).
Step 11: cis-Aconitate => Citrate. Citrate <=> cis-Aconitate + H2O (R01325, EC 4.2.1.3). Catalysed by aconitate hydratase A / 2-methylisocitrate dehydratase: acnA.
Step 12: Citrate => (3S)-Citryl-CoA. Reaction R01322. No gene is listed for this step.
Step 13: (3S)-Citryl-CoA => Oxaloacetate + Acetyl-CoA. Reaction R00354. No gene is listed for this step.

Further reactions
  Acetyl-CoA => Malonyl-CoA. ATP + Acetyl-CoA + HCO3- <=> ADP + Orthophosphate + Malonyl-CoA (R00742, EC 6.4.1.2). Catalysed by acetyl-CoA carboxylase, biotin carboxylase subunit: BMB171_C2243, accC (BMB171_C3844); acetyl-CoA carboxylase carboxyl transferase subunit alpha: accA (BMB171_C4242); acetyl-CoA carboxylase carboxyl transferase subunit beta: accD (BMB171_C4243); acetyl-CoA carboxylase biotin carboxyl carrier protein: BMB171_C2244, accB (BMB171_C3845).
  (S)-Methylmalonyl-CoA => (R)-Methylmalonyl-CoA. (R)-Methylmalonyl-CoA <=> (S)-Methylmalonyl-CoA (R02765, EC 5.1.99.1). Catalysed by methylmalonyl-CoA/ethylmalonyl-CoA epimerase: BMB171_C1701.
  Acetoacetyl-CoA => Acetyl-CoA. 2 Acetyl-CoA <=> CoA + Acetoacetyl-CoA (R00238, EC 2.3.1.9). Catalysed by acetyl-CoA C-acetyltransferase: BMB171_C3300, BMB171_C3687, BMB171_C4940.
  Formate + Tetrahydrofolate => 10-Formyltetrahydrofolate. Tetrahydrofolate + Formate + ATP <=> ADP + Orthophosphate + 10-Formyltetrahydrofolate (R00943, EC 6.3.4.3). Catalysed by formate--tetrahydrofolate ligase: fhs (BMB171_C1888).
  10-Formyltetrahydrofolate => 5,10-Methenyltetrahydrofolate. 5,10-Methenyltetrahydrofolate + H2O <=> 10-Formyltetrahydrofolate + H+ (R01655, EC 3.5.4.9). Catalysed by methylenetetrahydrofolate dehydrogenase (NADP+) / methenyltetrahydrofolate cyclohydrolase: folD (BMB171_C3841).
  5,10-Methenyltetrahydrofolate => 5,10-Methylenetetrahydrofolate. 5,10-Methylenetetrahydrofolate + NADP+ <=> 5,10-Methenyltetrahydrofolate + NADPH (R01220, EC 1.5.1.5). Catalysed by methylenetetrahydrofolate dehydrogenase (NADP+) / methenyltetrahydrofolate cyclohydrolase: folD.
  Acetate => Acetyl-CoA. ATP + Acetate + CoA <=> AMP + Diphosphate + Acetyl-CoA (R00235, EC 6.2.1.1). Catalysed by acetyl-CoA synthetase: BMB171_C2248, BMB171_C4285, acsA (BMB171_C4302).

Modules complete in this genome
  Phosphate acetyltransferase-acetate kinase pathway, acetyl-CoA => acetate (M00579)
